# Biotin metabolism - Streptococcus sp. KHUD_015
KEGG pathway stku00780
Organism: Streptococcus sp. KHUD_015
Projected from a reference pathway through KEGG orthologs, so not all of it need apply to this organism.
Only part of this genome's gene assignments is listed here.
Class: Metabolism > Metabolism of cofactors and vitamins

Biotin (vitamin H or vitamin B7) is the essential cofactor of biotin-dependent carboxylases, such as pyruvate carboxylase and acetyl-CoA carboxylase. Mammals cannot synthesize biotin, while in bacteria, fungi, and plants it is synthesized from pimelate thioester through different pathways. In E. coli and many organisms, pimelate thioester is derived from malonyl-ACP. The pathway starts with the methylation to malonyl-ACP methyl ester, followed by the fatty acid chain elongation cycle to form pimeloyl-ACP methyl ester, which is then demethylated to form pimeloyl-ACP. Pimeloyl-ACP is converted to biotin through the final four steps in the biotin bicyclic ring assembly, which are conserved among biotin-producing organisms. In B. subtilis, biotin is derived from pimeloyl-ACP formed by oxidative cleavage of long-chain acyl-ACPs. Some bacteria synthesize biotin from pimeloyl-CoA derived from pimelate. Biotin is covalently attached to biotin-dependent carboxylase by biotin protein ligase, also known as holocarboxylase synthase in mammals, to form an active holocarboxylase. After degradation of the biotinylated carboxylase into biocytin, it is further degraded by biotinidase to release free biotin, which is recycled in holocarboxylase synthesis. Biotin is catabolized by beta-oxidation of the valeric acid side chain or oxidation of sulfur in the heterocyclic ring.

Reactions:
Malonyl-[acp] methyl ester => 3-Ketoglutaryl-[acp] methyl ester. Malonyl-[acp] methyl ester + Malonyl-[acyl-carrier protein] <=> 3-Ketoglutaryl-[acp] methyl ester + CO2 + Acyl-carrier protein (R10115, EC 2.3.1.179). Catalysed by 3-oxoacyl-[acyl-carrier-protein] synthase II: fabF (ACORHU_01980).
Glutaryl-[acp] methyl ester => 3-Ketopimeloyl-[acp] methyl ester. Glutaryl-[acp] methyl ester + Malonyl-[acyl-carrier protein] <=> 3-Ketopimeloyl-[acp] methyl ester + CO2 + Acyl-carrier protein (R10119, EC 2.3.1.179). Catalysed by 3-oxoacyl-[acyl-carrier-protein] synthase II: fabF.
